Integrated stress response (ISR) signaling pathway - Aquiluna sp. Uisw_065
KEGG pathway aqw04156
Organism: Aquiluna sp. Uisw_065 (Prokaryotes > Bacteria > Actinomycetota > Aquiluna)
Genes are placed on KEGG's reference pathway by orthology. The organism may not use every step.
Only part of this genome's gene assignments is listed here.
Class: Cellular Processes > Cell growth and death

[Genes]
* groL (ABXT50_05235): chaperonin GroEL [K04077; EC 5.6.1.7]
